One subsystem of AGORA2 Streptococcus pneumoniae SP9 BS68, a genome-scale metabolic model of Streptococcus pneumoniae SP9 BS68, version 2.01: 53 reactions and 24 genes.

- AMP + ATP <=> 2 ADP in the cytosol. Adenylate Kinase (EC 2.7.4.3), encoded by 406558.6.726_17.peg. Rhea 12976; KEGG R00127; MetaNetX MNXR95450.
- AMP + triphosphate(5-) <=> ADP + Diphosphate in the cytosol. adenylate kinase (Inorganic triphosphate) (EC 2.7.4.3), encoded by CGSSP9BS68_RS16315. MetaNetX MNXR480.
- AMP + GTP <=> ADP + GDP in the cytosol. Adentylate Kinase (GTP) (EC 2.7.4.10, 2.7.4.4), encoded by 406558.6.726_17.peg. MetaNetX MNXR95452.
- ATP => 3,5-cyclic AMP(1-) + Diphosphate in the cytosol. Adenylate Cyclase (EC 4.6.1.1), encoded by CGSSP9BS68_RS20960 or CGSSP9BS68_RS20960. Rhea 15392; KEGG R00089; MetaNetX MNXR95444.
- ADPribose + H2O => AMP + 2 H+ + alpha-D-Ribose 5-phosphate in the cytosol. ADPribose Diphosphatase (EC 3.6.1.13), encoded by CGSSP9BS68_RS16515. MetaNetX MNXR95480.
- H2O + adenosine 3,5-bismonophosphate(4-) => AMP + phosphate in the cytosol. 3, 5-Bisphosphate Nucleotidase (EC 3.1.3.7, 3.1.3.97), no gene assigned. Rhea 10043; KEGG R00188; MetaNetX MNXR96321.
- ATP + Cytidine => ADP + CMP + H+ in the cytosol. ATPcytidine 5-Phosphotransferase (EC 2.7.1.213, 2.7.1.48), encoded by CGSSP9BS68_RS19820. Rhea 24677; KEGG R00513; MetaNetX MNXR97041.
- Cytidine + GTP => CMP + GDP + H+ in the cytosol. cytidine kinase (GTP) (EC 2.7.1.213, 2.7.1.48), encoded by CGSSP9BS68_RS19820. Rhea 28165; KEGG R00517; MetaNetX MNXR97042.
- ATP + CMP <=> ADP + CDP in the cytosol. Cytidylate Kinase (CMP) (EC 2.7.4.14, 2.7.4.25), encoded by CGSSP9BS68_RS18305. Rhea 11603; KEGG R00512; MetaNetX MNXR97047.
- AMP + CTP <=> ADP + CDP in the cytosol. adenylate kinase (CTP), encoded by 406558.6.726_17.peg.
- ATP + CDP <=> ADP + CTP in the cytosol. Nucleoside-Diphosphate Kinase (ATP:CDP) (EC 2.7.4.6), encoded by CGSSP9BS68_RS17675. Rhea 25240; KEGG R00570; MetaNetX MNXR101936.
- CTP + Reduced thioredoxin => dCTP + H2O + Oxidized thioredoxin in the cytosol. ribonucleoside-triphosphate reductase (CTP) (EC 1.17.4.2), encoded by CGSSP9BS68_RS16185. KEGG R02022; MetaNetX MNXR104076.
- AMP + dCTP <=> ADP + dCDP in the cytosol. adenylate kinase (dCTP), encoded by 406558.6.726_17.peg.
- ATP + dCMP <=> ADP + dCDP in the cytosol. Cytidylate Kinase (dCMP) (EC 2.7.4.13, 2.7.4.14, 2.7.4.25), encoded by CGSSP9BS68_RS18305. Rhea 25097; KEGG R01665; MetaNetX MNXR97053.
- ATP + dCDP <=> ADP + dCTP in the cytosol. Nucleoside-Diphosphate Kinase (ATP:dCDP) (EC 2.7.4.6), encoded by CGSSP9BS68_RS17675. Rhea 27681; KEGG R02326; MetaNetX MNXR101939.
- CDP + Reduced thioredoxin => dCDP + H2O + Oxidized thioredoxin in the cytosol. Ribonucleoside-Diphosphate Reductase (CDP) (EC 1.17.4.1), encoded by CGSSP9BS68_RS16050 and CGSSP9BS68_RS22035 and CGSSP9BS68_RS22040. KEGG R02024; MetaNetX MNXR104064.
- ATP + dGMP <=> ADP + dGDP in the cytosol. Deoxyguanylate Kinase (dGMP:ATP) (EC 2.7.4.12, 2.7.4.13, 2.7.4.8), encoded by CGSSP9BS68_RS20700. Rhea 12700; KEGG R02090; MetaNetX MNXR97320.
- AMP + dGTP <=> ADP + dGDP in the cytosol. adenylate kinase (dGTP), encoded by 406558.6.726_17.peg.
- ATP + dGDP <=> ADP + dGTP in the cytosol. Nucleoside-Diphosphate Kinase (ATP:dGDP) (EC 2.7.4.6), encoded by CGSSP9BS68_RS17675. Rhea 27693; KEGG R01857; MetaNetX MNXR96118.
- ATP + Deoxyuridine => ADP + dUMP + H+ in the cytosol. Deoxyuridine Kinase (ATP:Deoxyuridine) (EC 2.7.1.145, 2.7.1.21), encoded by CGSSP9BS68_RS21260. Rhea 28209; KEGG R02099; MetaNetX MNXR97817.
- dUMP + 5,10-Methylenetetrahydrofolate => 7,8-Dihydrofolate + dTMP in the cytosol. Thymidylate Synthase (EC 2.1.1.45), encoded by 406558.6.231_20.peg. KEGG R02101; MetaNetX MNXR104889.
- ATP + dTMP => ADP + dTDP in the cytosol. DTMP Kinase (EC 2.7.4.12, 2.7.4.13, 2.7.4.9), encoded by CGSSP9BS68_RS16810. Rhea 13520; KEGG R02094; MetaNetX MNXR97804.
- AMP + dTTP <=> ADP + dTDP in the cytosol. adenylate kinase (dTTP), encoded by 406558.6.726_17.peg.
- ATP + dTDP <=> ADP + dTTP in the cytosol. Nucleoside-Diphosphate Kinase (ATP:dTDP) (EC 2.7.4.6), encoded by CGSSP9BS68_RS17675. Rhea 27685; KEGG R02093; MetaNetX MNXR101937.
- Deoxyuridine + phosphate <=> 2-Deoxy-D-ribose 1-phosphate + uracil in the cytosol. Deoxyuridine Phosphorylase (EC 2.4.2.1, 2.4.2.2, 2.4.2.3, 2.4.2.4), encoded by (CGSSP9BS68_RS15150 or CGSSP9BS68_RS15155) or CGSSP9BS68_RS15185. Rhea 22827; KEGG R02484; MetaNetX MNXR97818.
- ATP + GDP <=> ADP + GTP in the cytosol. Nucleoside-Diphosphate Kinase (ATP:GDP) (EC 2.7.4.6), encoded by CGSSP9BS68_RS17675. Rhea 27689; KEGG R00330; MetaNetX MNXR96119.
- ATP + UDP <=> ADP + UTP in the cytosol. Nucleoside-Diphosphate Kinase (ATP:UDP) (EC 2.7.4.6), encoded by 406558.6.1013_16.peg. Rhea 25101; KEGG R00156; MetaNetX MNXR101935.
- Cytidine + UTP => CMP + H+ + UDP in the cytosol. UTPcytidine 5-phosphotransferase (EC 2.7.1.48), encoded by CGSSP9BS68_RS19820. MetaNetX MNXR73672.
- Reduced thioredoxin + UTP => dUTP + H2O + Oxidized thioredoxin in the cytosol. ribonucleoside-triphosphate reductase (UTP) (EC 1.17.4.2), encoded by CGSSP9BS68_RS16185. KEGG R02023; MetaNetX MNXR104079.
- AMP + dUTP <=> ADP + dUDP in the cytosol. adenylate kinase (dUTP), encoded by 406558.6.726_17.peg.
- ATP + dUDP <=> ADP + dUTP in the cytosol. Nucleoside-Diphosphate Kinase (ATP:dUDP) (EC 2.7.4.6), encoded by CGSSP9BS68_RS17675. Rhea 28585; KEGG R02331; MetaNetX MNXR101938.
- AMP + UTP <=> ADP + UDP in the cytosol. Uridine triphosphate:AMP phosphotransferase (EC 2.7.4.10), encoded by 406558.6.726_17.peg. MetaNetX MNXR73615.
- H2O + Guanosine 3,5-bis(diphosphate) => GDP + Diphosphate in the cytosol. guanosine-3,5-bis(diphosphate) 3-diphosphatase (EC 3.1.7.2), encoded by CGSSP9BS68_RS18650. MetaNetX MNXR69771.
- Adenosine + phosphate <=> Adenine + alpha-D-Ribose 1-phosphate in the cytosol. Purine-Nucleoside Phosphorylase (Adenosine) (EC 2.4.2.1), encoded by CGSSP9BS68_RS15155 or CGSSP9BS68_RS15150. Rhea 27645; KEGG R01561; MetaNetX MNXR103343.
- phosphate + xanthosine <=> alpha-D-Ribose 1-phosphate + Xanthine in the cytosol. Purine-Nucleoside Phosphorylase (Xanthosine) (EC 2.4.2.-, 2.4.2.1), encoded by CGSSP9BS68_RS15155 or CGSSP9BS68_RS15150. Rhea 27641; KEGG R02297; MetaNetX MNXR103349.
- ADP + Reduced thioredoxin => dADP + H2O + Oxidized thioredoxin in the cytosol. Ribonucleoside-Diphosphate Reductase (ADP) (EC 1.17.4.1), encoded by CGSSP9BS68_RS22035 and CGSSP9BS68_RS22040 and CGSSP9BS68_RS16050. KEGG R02017; MetaNetX MNXR104060.
- AMP + dATP <=> ADP + dADP in the cytosol. adenylate kinase (dATP), encoded by 406558.6.726_17.peg.
- dATP + GMP <=> dADP + GDP in the cytosol. guanylate kinase (GMPdATP) (EC 2.7.4.8), encoded by CGSSP9BS68_RS20700. MetaNetX MNXR69139.
- ATP + dADP <=> ADP + dATP in the cytosol. Nucleoside-Diphosphate Kinase (ATP:dADP) (EC 2.7.4.6), encoded by CGSSP9BS68_RS17675. Rhea 27677; KEGG R01137; MetaNetX MNXR101940.
- ATP + dAMP(2-) <=> ADP + dADP in the cytosol. ATP:AMP Phosphotransferase Ec:2.7.4.11, encoded by CGSSP9BS68_RS16315. MetaNetX MNXR68634.
- GDP + Reduced thioredoxin => dGDP + H2O + Oxidized thioredoxin in the cytosol. Ribonucleoside-Diphosphate Reductase (GDP) (EC 1.17.4.1), encoded by CGSSP9BS68_RS22040 and CGSSP9BS68_RS22035 and CGSSP9BS68_RS16050. KEGG R02019; MetaNetX MNXR104062.
- Reduced thioredoxin + UDP => dUDP + H2O + Oxidized thioredoxin in the cytosol. Ribonucleoside-Diphosphate Reductase (UDP) (EC 1.17.4.1), encoded by CGSSP9BS68_RS16050 and CGSSP9BS68_RS22035 and CGSSP9BS68_RS22040. KEGG R02018; MetaNetX MNXR104066.
- ATP + Reduced thioredoxin => dATP + H2O + Oxidized thioredoxin in the cytosol. ribonucleoside-triphosphate reductase (ATP) (EC 1.17.4.2), encoded by CGSSP9BS68_RS16185. KEGG R02014; MetaNetX MNXR104070.
- GTP + Reduced thioredoxin => dGTP + H2O + Oxidized thioredoxin in the cytosol. ribonucleoside-triphosphate reductase (GTP) (EC 1.17.4.2), encoded by CGSSP9BS68_RS16185. KEGG R02020; MetaNetX MNXR104073.
- ATP + Thymidine => ADP + dTMP + H+ in the cytosol. Thymidine Kinase (ATP:Thymidine) (EC 2.7.1.145, 2.7.1.21), encoded by CGSSP9BS68_RS21260. KEGG R01567; MetaNetX MNXR104885.
- ATP + UMP <=> ADP + UDP in the cytosol. UMP Kinase (EC 2.7.4.14, 2.7.4.22, 2.7.4.4), no gene assigned. KEGG R00158; MetaNetX MNXR105118.
- L-aspartate + GTP + IMP => N6-(1,2-Dicarboxyethyl)-AMP + GDP + 2 H+ + phosphate in the cytosol. Adenylosuccinate Synthase (EC 6.3.4.4), encoded by 406558.6.2270.peg. Rhea 15756; KEGG R01135; MetaNetX MNXR95495.
- Cytidine + ITP(3-) => CMP + H+ + IDP(3-) in the cytosol. ITPcytidine 5-phosphotransferase (EC 2.7.4.14), encoded by CGSSP9BS68_RS18305. MetaNetX MNXR73711.
- ATP + IDP(3-) <=> ADP + ITP(3-) in the cytosol. Nucleoside-Diphosphate Kinase (ATP:IDP) (EC 2.7.4.6), encoded by CGSSP9BS68_RS17675. Rhea 30350; KEGG R00722; MetaNetX MNXR101941.
- ATP + GMP <=> ADP + GDP in the cytosol. Guanylate Kinase (GMP:ATP) (EC 2.7.4.8), encoded by CGSSP9BS68_RS20700. Rhea 20783; KEGG R00332; MetaNetX MNXR100144.
- GMP + 2 H+ + NADPH => IMP + NADP+ + Ammonium in the cytosol. GMP Reductase (EC 1.7.1.7), encoded by 406558.6.1504.peg. Rhea 17188; KEGG R01134; MetaNetX MNXR100382.
- H2O + IMP + NAD+ => H+ + NADH + Xanthosine 5-phosphate in the cytosol. IMP Dehydrogenase (EC 1.1.1.205), encoded by 406558.6.612_19.peg. Rhea 11711; KEGG R01130; MetaNetX MNXR100830.
- ATP + L-glutamine + H2O + Xanthosine 5-phosphate => AMP + L-glutamate + GMP + 2 H+ + Diphosphate in the cytosol. GMP Synthase (EC 6.3.5.2), encoded by 406558.6.1338_17.peg. Rhea 11683; KEGG R01231; MetaNetX MNXR100384.

Subsystem: Nucleotide interconversion